glycine biosynthesis II in Diaphorobacter nitroreducens
Subsystem of Diaphorobacter-nitroreducens (paromita98/RECONSTRUCTION-OF-GENOME-SCALE-METABOLIC-MODEL), a genome-scale metabolic model of Diaphorobacter nitroreducens. It holds 10 reactions and 8 genes.

1. pyruvate:NAD+ 2-oxidoreductase (CoA-acetylating), EC 1.2.4.1
   Pyruvate + NAD + CoA => CO2 + NADH + Acetyl-CoA  (cytosol)
   Genes: NZ_CP016278_1_1287233_1285767 or NZ_CP016278_1_1292000_1289346 or NZ_CP016278_1_591230_593797 or NZ_CP016278_1_881072_882325 or NZ_CP016278_1_882418_883842

2. glycine synthase, EC 1.4.4.2
   NAD + Glycine + Tetrahydrofolate => CO2 + NH3 + NADH + 5-10-Methylenetetrahydrofolate  (cytosol)
   Genes: NZ_CP016278_1_1192487_1195360 or NZ_CP016278_1_1190816_1191901 or NZ_CP016278_1_1287233_1285767 or NZ_CP016278_1_882418_883842

3. Dihydrolipoamide:NAD+ oxidoreductase, EC 1.8.1.4, 1.6.4.3
   NAD + Dihydrolipoamide <=> H+ + NADH + Lipoamide  (cytosol)
   Genes: NZ_CP016278_1_1287233_1285767 or NZ_CP016278_1_882418_883842

4. 2-oxoadipate dehydrogenase complex, EC 1.2.4.2
   H+ + NAD + CoA + 2-Oxoadipate => CO2 + NADH + Glutaryl-CoA  (cytosol)
   Genes: NZ_CP016278_1_878150_880981 or NZ_CP016278_1_1287233_1285767 or NZ_CP016278_1_881072_882325 or NZ_CP016278_1_882418_883842

5. S-Aminomethyldihydrolipoylprotein:(6S)-tetrahydrofolate aminomethyltransferase (ammonia-forming), EC 2.1.2.10
   H2O + 5-10-Methenyltetrahydrofolate <=> H+ + 5-Formyltetrahydrofolate  (cytosol)
   Genes: NZ_CP016278_1_1190816_1191901

6. 2-Oxoglutarate dehydrogenase complex, EC 1.2.4.2
   NAD + 2-Oxoglutarate + CoA => CO2 + NADH + Succinyl-CoA  (cytosol)
   Genes: NZ_CP016278_1_878150_880981 or NZ_CP016278_1_1287233_1285767 or NZ_CP016278_1_881072_882325 or NZ_CP016278_1_882418_883842

7. enzyme N6-(dihydrolipoyl)lysine:NAD+ oxidoreductase, EC 1.8.1.4, 1.6.4.3
   NAD + Dihydrolipoamide-E <=> H+ + NADH + Enzyme N6-(lipoyl)lysine  (cytosol)
   Genes: NZ_CP016278_1_1287233_1285767 or NZ_CP016278_1_882418_883842

8. glycine:lipoylprotein oxidoreductase (decarboxylating and acceptor-aminomethylating), EC 1.4.4.2
   H+ + Glycine + Lipoylprotein <=> CO2 + S-Aminomethyldihydrolipoylprotein  (cytosol)
   Genes: NZ_CP016278_1_1192487_1195360

9. S-aminomethyldihydrolipoylprotein:(6S)-tetrahydrofolate aminomethyltransferase (ammonia-forming), EC 2.1.2.10
   Tetrahydrofolate + S-Aminomethyldihydrolipoylprotein => NH3 + 5-10-Methylenetetrahydrofolate + Dihydrolipolprotein  (cytosol)
   Genes: NZ_CP016278_1_1190816_1191901

10. dihydrolipoylprotein:NAD+ oxidoreductase, EC 1.8.1.4, 1.6.4.3
   NAD + Dihydrolipolprotein <=> H+ + NADH + Lipoylprotein  (cytosol)
   Genes: NZ_CP016278_1_1287233_1285767 or NZ_CP016278_1_882418_883842